28152.31 (emmamglass/ProbioticsAndWomensHealth): Reactions with no subsystem
Organism: Yersinia kristensenii
104 reactions and 168 genes.
The model names genes by KEGG entries, such as yfr:AW19_1169. These are probably homologs, not this organism's own genes.

1. Aconitate Hydratase, Glyoxysome (rxn35518_c), EC 4.2.1.3
   Citrate <=> Isocitrate  (cytosol)
   Genes: yfr:AW19_1169 or yfr:AW19_4040 or hyf:DTO96_101282

2. NADH:(quinone-acceptor) oxidoreductase (rxn06429_c), EC 1.6.5.2
   Vitamin K + NADH + H+ <=> Reduced Vitamin K + NAD  (cytosol)
   Genes: yfr:AW19_913 or dat:HRM2_16600 or dgi:Desgi_2643 or mum:FCL38_13890 or yfr:AW19_1533 or cvi:CV_0290 or esj:SJ05684_b55300

3. Monocarboxylic acid amide amidohydrolase (rxn06522_c), EC 3.5.1.4
   Monocarboxylic acid amide + H2O <=> Carboxylic acid + NH3  (cytosol)
   Genes: yfr:AW19_20 or lagg:B0E33_10030

4. glutathione-disulfide reductase (rxn34789_c), EC 1.8.1.7
   NADH + H+ + Oxidized glutathione <=> NAD + 2 GSH  (cytosol)
   Genes: yfr:AW19_3398

5. 3'(2'),5'-BISPHOSPHATE-NUCLEOTIDASE-RXN (rxn32810_c), EC 3.1.3.7
   Adenosine 3-5-bisphosphate + H2O => Phosphate + AMP  (cytosol)
   Genes: yfr:AW19_3776 or kst:KSMBR1_2007 or dal:Dalk_2742 or ykr:CH54_524

6. Protein N6 Octanoyl Lysine Sulfur Sulfurtransferase (rxn31528_c)
   S-Adenosyl-L-methionine + 2 S + Protein N6-(octanoyl)lysine <=> 5'-Deoxyadenosine + Protein N6-(lipoyl)lysine + L-Methionine + H+  (cytosol)
   Genes: yfr:AW19_443

7. Protein biosynthesis (protein_rxn)
   0.5 L-Alanine + 0.25 L-Arginine + 0.5 L-Asparagine + 0.5 L-Aspartate + 0.05 L-Cysteine + 0.25 L-Glutamine + 0.5 L-Glutamate + 0.5 Glycine + 0.05 L-Histidine + 0.5 L-Isoleucine + 0.5 L-Leucine + 0.5 L-Lysine + 0.25 L-Methionine + 0.5 L-Phenylalanine + 0.25 L-Proline + 0.5 L-Serine + 0.5 L-Threonine + 0.05 L-Tryptophan + 0.25 L-Tyrosine + 0.5 L-Valine + H2O + 20 ATP => Protein biosynthesis + 20 ADP + 20 Phosphate  (cytosol)

8. Biomass Reaction (biomass_GmNeg)
   0.4 Protein biosynthesis + 0.15 RNA transcription + 0.05 DNA replication + 0.05 Lipid + 0.2 Cofactor Pool + 20 H2O + 20 ATP => Biomass + 20 ADP + 20 Phosphate  (cytosol)

9. Hydrogen Sulfide Nadp Oxidoreductase (rxn31408_c)
   H2S + 3 H2O + NADP <=> Sulfite + NADPH + 5 H+  (cytosol)
   Genes: yfr:AW19_4091 or xfs:D934_10575 or prh:LT40_05730 or yfr:AW19_4092

10. O3-Acetyl-L-serine acetate-lyase (adding hydrogen sulfide) (rxn33241_c), EC 2.5.1.47, 2.5.1.49
   H2S2O3 + O-Acetyl-L-serine + trdrd <=> Acetate + H+ + Sulfite + L-Cysteine + trdox  (cytosol)
   Genes: yfr:AW19_1534 or mgy:MGMSRv2__0393 or yfr:AW19_370 or chel:AL346_18105 or pfla:Pflav_073950 or yfr:AW19_2089

11. Acetate:citrate-(pro-3S)-lyase(thiol-form) ligase (AMP-forming) (rxn06694_c), EC 6.2.1.22
   Citrate (pro-3S)-lyase (thiol form) + ATP + Acetate <=> Citrate (pro-3S)-lyase (acetyl form) + PPi + AMP + H+  (cytosol)
   Genes: yfr:AW19_799

12. Citrate Oxaloacetate-Lyase (Forming Acetate From The Pro-S Carboxymethyl Group Of Citrate) (rxn00265_c), EC 4.1.3.6
   Citrate <=> Acetate + Oxaloacetate  (cytosol)
   Genes: yfr:AW19_801 or yel:LC20_02070 or yfr:AW19_802

13. O-Succinylhomoserine (Thiol)-Lyase (rxn32907_c), EC 2.5.1.48
   L-Cysteine + O-Succinyl-L-homoserine => Cystathionine + Succinate + H+  (cytosol)
   Genes: yfr:AW19_3096

14. L-Serine hydro-lyase (adding homocysteine) (rxn00953_c), EC 4.2.1.22
   L-Serine + Homocysteine <=> H2O + Cystathionine  (cytosol)

15. Purine-Nucleoside:Phosphate Ribosyltransferase (rxn01684_c), EC 2.4.2.1
   Purine + Ribose 1-phosphate => Nebularine + Phosphate  (cytosol)
   Genes: apv:Apar_0977 or yfr:AW19_3925

16. Pled (rxn26310_c), EC 2.7.7.65
   2 GTP <=> cdiGMP + 2 PPi + 2 H+  (cytosol)
   Genes: swo:Swol_0600 or mbu:Mbur_2108 or mlg:CWB41_12510 or gsk:KN400_3320 or slac:SKTS_23530 or spoi:IMCC21906_01472 or jag:GJA_1483 or afw:Anae109_2257 or tjr:TherJR_1765 or dba:Dbac_1483 or slim:SCL_2518 or mpy:Mpsy_1340 or pgo:FSB84_16470 or gtl:EP073_00665 or rpod:E0E05_07375 or cpaf:C6V80_04745 or tpd:Teth39_1377 or kst:KSMBR1_1896 or pprf:DPRO_1663 or bbar:RHAL1_02236 or acp:A2cp1_2585 or mmh:Mmah_1021 or cyt:cce_3938

17. Phosphodiesterase (Misleading) (rxn26073_c), EC 3.1.4.52
   H2O + cdiGMP <=> 5'-Phosphoguanylyl(3'->5')guanosine + H+  (cytosol)
   Genes: keu:S101446_02025 or vcl:VCLMA_A1440 or lbq:CKQ53_14005 or vvy:VVA0648 or esz:FEM44_22515 or mad:HP15_p187g91 or eun:UMNK88_pEnt24 or eal:EAKF1_ch1096c or elh:ETEC_4447 or ksc:CD178_01268 or esc:Entcl_0775

18. 4-amino-4-deoxy-alpha-L-arabinopyranosyl ditrans,octacis-undecaprenyl phosphate:KDO2-lipid A 4-amino-4-deoxy-alpha-L-arabinopyranosyltransferase (rxn16623_c), EC 2.4.2.43
   kdo2-lipid a + Undecaprenyl phosphate alpha-L-Ara4N <=> alpha-Kdo-(2->4)-alpha-Kdo-(2->6)-[4-P-L-Ara4N]-lipid A + (2Z,6Z,10Z,14Z,18Z,22Z,26Z,30Z,34E,38E)-3,7,11,15,19,23,27,31,35,39,43-undecamethyltetratetraconta-2,6,10,14,18,22,26,30,34,38,42-undecaen-1-yl phosphate  (cytosol)
   Genes: yfr:AW19_1394

19. Undecaprenyl Phosphate-Alpha-L-Ara4N Transferase (rxn22826_c), EC 2.4.2.43
   Lipid IV(A) + Undecaprenyl phosphate alpha-L-Ara4N <=> Lipid IIA + (2Z,6Z,10Z,14Z,18Z,22Z,26Z,30Z,34E,38E)-3,7,11,15,19,23,27,31,35,39,43-undecamethyltetratetraconta-2,6,10,14,18,22,26,30,34,38,42-undecaen-1-yl phosphate  (cytosol)
   Genes: yfr:AW19_1394

20. Undecaprenyl Phosphate-Alpha-L-Ara4N Transferase (rxn22827_c), EC 2.4.2.43
   kdo2-lipid iva + Undecaprenyl phosphate alpha-L-Ara4N <=> 4'-alpha-L-Ara4N-alpha-KDO-(2->4)-alpha-KDO-(2->6)-lipid IVA + (2Z,6Z,10Z,14Z,18Z,22Z,26Z,30Z,34E,38E)-3,7,11,15,19,23,27,31,35,39,43-undecamethyltetratetraconta-2,6,10,14,18,22,26,30,34,38,42-undecaen-1-yl phosphate  (cytosol)
   Genes: yfr:AW19_1394

21. Dihydrolipoamide Dehydrogenase (rxn38078_c), EC 1.8.1.4
   Dihydrolipoamide + NAD <=> NADH + H+ + Lipoamide  (cytosol)
   Genes: yfr:AW19_3080 or yen:YE0702

22. 3-Methyl-2-Oxobutanoate:Lipoamide Oxidoreductase(Decarboxylating And Acceptor-2-Methylpropanoylating) (rxn30541_c), EC 1.2.4.4
   Lipoamide + H+ + 3-Methyl-2-oxobutanoate => S-(2-Methylpropionyl)-dihydrolipoamide + CO2  (cytosol)
   Genes: sta:STHERM_c19760

23. 2-oxoisovalerate dehydrogenase, putative / 3-methyl-2-oxobutanoate dehydrogenase, putative / branched-chain alpha-keto acid dehydrogenase E1 alpha subunit, putative (rxn31250_c), EC 1.2.4.4
   2-Oxo-3-methylvalerate + H+ + Lipoamide <=> S-(2-Methylbutanoyl)-dihydrolipoamide + CO2  (cytosol)
   Genes: sta:STHERM_c19760

24. PYRUVATEDECARB-RXN (rxn38276_c), EC 1.2.4.1
   Pyruvate + H+ + Lipoamide => S-Acetyldihydrolipoamide + CO2  (cytosol)
   Genes: yfr:AW19_4034

25. GDP-mannose:D-Glc-beta-(1->4)-Glc-alpha-1-diphospho-ditrans,octacis-undecaprenol 3-alpha-mannosyltransferase (rxn16581_c), EC 2.4.1.252
   D-Glc-beta-(1->4)-Glc-alpha-1-diphospho-ditrans,octacis-undecaprenol + GDP-mannose <=> D-Man-alpha-(1->3)-D-Glc-beta-(1->4)-D-Glc-alpha-1-diphospho-ditrans,octacis-undecaprenol + GDP  (cytosol)
   Genes: fes:HER31_17020

26. CTP:tRNA cytidylyltransferase (rxn16221_c), EC 2.7.7.72
   tRNA with a 3' cytidine + CTP <=> tRNA with a 3' CC + PPi + H+  (cytosol)
   Genes: yfr:AW19_2678 or rgn:RGna_10580

27. ATP:tRNA adenylyltransferase (rxn16223_c), EC 2.7.7.72
   tRNA with a 3' CC + ATP <=> tRNA with a 3' CCA end + PPi + H+  (cytosol)
   Genes: yfr:AW19_2678 or rgn:RGna_10580

28. Nicotinate Nucleotide Pyrophosphate Phosphoribosyltransferase Carboxylating (rxn31437_c)
   3 Quinolinate + H+ + 5 PRPP => 13 CO + 6 PPi + 3 Nicotinate ribonucleotide  (cytosol)
   Genes: yfr:AW19_4029

29. 4-(phosphonooxy)threonine:NAD oxidoreductase (rxn11663_c), EC 1.1.1.262
   NAD + 4-(Phosphonooxy)-threonine => NADH + CO2 + 3-Amino-2-oxopropyl phosphate  (cytosol)
   Genes: rhj:HZY79_12550 or yfr:AW19_3974

30. N-Acetylmuramoyl-Ala amidohydrolase (rxn02875_c), EC 3.5.1.28
   N-Acetylmuramoyl-Ala + H2O <=> N-Acetyl-D-muramoate + L-Alanine  (cytosol)
   Genes: rsn:RSPO_m00622 or srq:SR187_6300 or roc:HF520_02550 or ssp:SSP2357 or ykr:CH54_2041 or cpo:COPRO5265_1143 or cth:Cthe_0605 or yfr:AW19_2289 or jeh:EJN90_06415 or yfr:AW19_1268 or eaa:I862_03075

31. Acetaldehyde oxime hydro-lyase (rxn02030_c), EC 4.99.1.5
   Aldoxime <=> R-CN + H2O  (cytosol)
   Genes: noh:G5V57_16060

32. UDP-N-acetyl-D-glucosamine:protein-O-beta-N-acetyl-D-glucosaminyl transferase (rxn16520_c), EC 2.4.1.255
   [Protein]-L-serine + UDP-N-acetylglucosamine <=> [Protein]-3-O-(N-acetyl-D-glucosaminyl)-L-serine + UDP  (cytosol)
   Genes: bgm:CAL15_08045

33. [enzyme]-S-sulfanylcysteine:tRNA-uridine sulfurtransferase(ATP-hydrolysing) (rxn14132_c), EC 2.8.1.4
   tRNA uridine + C15812 + ATP <=> tRNA containing s2U + C15811 + PPi + AMP  (cytosol)
   Genes: yfr:AW19_1547 or rrd:RradSPS_1358

34. Cyanoglycoside glucohydrolase (rxn32425_c), EC 3.2.1.21
   Cyanoglycoside + H2O <=> Cyanohydrin + D-Glucose  (cytosol)
   Genes: now:GBF35_11770

35. B-Galactosidase (rxn29965_c), EC 3.2.1.108, 3.2.1.23
   Galactose + D-Glucose => LACT + H2O  (cytosol)
   Genes: vbh:CMV30_06060 or ykr:CH54_825 or sphe:GFH32_12385

36. dTDPglucose 4-epimerase (rxn32605_c), EC 5.1.3.2
   dTDPglucose <=> dTDP-galactose  (cytosol)
   Genes: trl:A3L10_08850 or yfr:AW19_2045 or yfr:AW19_544 or nwr:E3U44_02590

37. rxn03282 (rxn03282_c), EC 1.1.1.1
   5beta-Cholestane-3alpha,7alpha,26-triol + NAD <=> 3alpha,7alpha-Dihydroxy-5beta-cholestan-26-al + NADH + H+  (cytosol)
   Genes: reh:H16_B1699 or bxe:Bxe_C1266 or rpa:RPA2018

38. precorrin-6Y C5,15-methyltransferase (decarboxylating) (rxn04051_c), EC 2.1.1.132
   2 S-Adenosyl-L-methionine + Cobalt-precorrin 6B <=> Cobalt-precorrin 8 + CO2 + 2 S-Adenosyl-homocysteine + H+  (cytosol)
   Genes: yfr:AW19_730 or yfr:AW19_729

39. S-adenosyl-L-methionine:tRNA 5-methylaminomethyl-2-thiouridinemethyltransferase (rxn14216_c), EC 2.1.1.61
   tRNA containing 5-aminomethyl-2-thiouridine + S-Adenosyl-L-methionine <=> tRNA containing 5-methylaminomethyl-2-thiouridylate + S-Adenosyl-homocysteine + H+  (cytosol)
   Genes: yfr:AW19_1917

40. Glucose 6-Phosphate Dehydrogenase (G6P-A) (rxn35355_c), EC 1.1.1.49
   NADP + 6-O-phosphonato-alpha-D-glucopyranose <=> NADPH + H+ + 6-phospho-D-glucono-1-5-lactone  (cytosol)
   Genes: yfr:AW19_1050

41. tRNA containing 5-carboxymethylaminomethyl-2-thiouridine:oxygenoxidoreductase (rxn13976_c), EC 1.5.3.-
   tRNA containing cnm5s2U + H2O + O2 <=> Glyoxalate + tRNA containing 5-aminomethyl-2-thiouridine + H2O2  (cytosol)
   Genes: yfr:AW19_1917

42. (S)-2-Acetolactate pyruvate-lyase (carboxylating) (rxn34626_c), EC 2.2.1.6
   Pyruvate + 2-Hydroxyethyl-ThPP <=> (2S)-2-hydroxy-2-methyl-3-oxobutanoate + TPP  (cytosol)
   Genes: yfr:AW19_1271 or yfr:AW19_3999 or rub:GBA63_11955 or yfr:AW19_1270 or yfr:AW19_3998 or ykr:CH54_2728 or yfr:AW19_3061

43. (S)-2-Aceto-2-hydroxybutanoate pyruvate-lyase (carboxylating) (rxn31792_c), EC 2.2.1.6
   2-Oxobutyrate + 2-Hydroxyethyl-ThPP <=> 2-Aceto-2-hydroxybutanoate + TPP  (cytosol)
   Genes: yfr:AW19_1271 or yfr:AW19_3999 or rub:GBA63_11955 or yfr:AW19_1270 or yfr:AW19_3998 or ykr:CH54_2728 or yfr:AW19_3061

44. 2-Acetolactate pyruvate-lyase (carboxylating) (rxn33391_c), EC 2.2.1.6
   Pyruvate + 2-Hydroxyethyl-ThPP <=> TPP + ALCTT  (cytosol)
   Genes: yfr:AW19_1271 or yfr:AW19_3999 or rub:GBA63_11955 or yfr:AW19_1270 or yfr:AW19_3998 or yfr:AW19_3061

45. ATP:adenylylsulfate 3'-phosphotransferase (rxn03372_c), EC 2.7.1.25
   Adenylylselenate + ATP <=> 3'-Phosphoadenylylselenate + ADP + H+  (cytosol)
   Genes: rop:ROP_09870 or rpe:RPE_1761 or nio:NITINOP_1277 or fpla:A4U99_03100 or ksc:CD178_02331 or alus:STSP2_00020 or yfr:AW19_4098

46. tRNA-guanine:queuine tRNA-ribosyltransferase (rxn06485_c), EC 2.4.2.29
   Base Q + tRNA guanine <=> tRNA queuine + Guanine  (cytosol)
   Genes: psf:PSE_3210 or yfr:AW19_2129

47. (FeFe)-hydrogenase (rxn35454_c), EC 1.12.7.2, 1.12.99.-
   2 Reducedferredoxin + 2 H+ <=> 2 Oxidizedferredoxin + H2  (cytosol)
   Genes: ppd:Ppro_2783 or atm:ANT_22050 or emi:Emin_1130

48. Hydrogen-sulfide:ferredoxin oxidoreductase (rxn35488_c), EC 1.8.7.1
   Selenite + 7 H+ + 6 Reducedferredoxin <=> 3 H2O + Selenide + 6 Oxidizedferredoxin  (cytosol)
   Genes: ppn:Palpr_1617

49. Hydrogen selenide:NADP+ oxidoreductase (rxn06418_c), EC 1.8.1.2
   3 H2O + 3 NADPH + Selenide <=> 3 NADP + 10 H+ + Selenite  (cytosol)

50. menaquinol:O2 oxidoreductase (H+-transporting) (rxn16334_c), EC 1.10.3.12
   O2 + 2 Menaquinol <=> 2 H2O + 2 mql7  (cytosol)
   Genes: tvu:AB849_008545 or pvo:PVOR_12300 or anx:ACH33_00660

51. Alpha-Amylase, Amy3, Putative / 1,4-Alpha-D-Glucan Glucanohydrolase, Putative (rxn31228_c), EC 3.2.1.1
   Starch <=> Dextrin  (cytosol)
   Genes: yfr:AW19_3308 or yfr:AW19_930

52. Glycodeoxycholate amidohydrolase (rxn03094_c), EC 3.5.1.24
   Glycodeoxycholate + H2O <=> Deoxycholate + Glycine  (cytosol)
   Genes: mmed:Mame_02196

53. Taurodeoxycholate amidohydrolase (rxn03095_c), EC 3.5.1.24
   Taurodeoxycholate + H2O <=> Taurine + Deoxycholate  (cytosol)
   Genes: mmed:Mame_02196

54. Udp Glucose Nad 6 Oxidoreductase (rxn31394_c)
   H2O + NAD + UDP-glucose => NADH + 4 H+ + UDPglucuronate  (cytosol)
   Genes: yfr:AW19_1106

55. ATP:N-acetyl-D-glucosamine 1-phosphotransferase (rxn15882_c), EC 2.7.1.162
   N-Acetyl-beta-D-glucosamine + ATP <=> 2-acetamido-2-deoxy-1-O-phosphonato-alpha-D-glucopyranose + ADP + H+  (cytosol)
   Genes: mbas:ALGA_0544 or sino:SS05631_c38080

56. rxn03431 (rxn03431_c), EC 1.1.2.8
   NA 1986 + Pyrroloquinoline-quinone => PQQH2 + 2-Propyn-1-al  (cytosol)
   Genes: psee:FRP1_13300

57. Histidinol dehydrogenase (rxn28381_c), EC 1.1.1.23
   H2O + 2 NAD + L-Histidinol <=> 2 NADH + 3 H+ + L-Histidine  (cytosol)
   Genes: yfr:AW19_683

58. L-Serine hydro-lyase (adding homocysteine) (rxn03380_c), EC 4.2.1.22
   L-Serine + Selenohomocysteine <=> H2O + Selenocystathionine  (cytosol)
   Genes: yfr:AW19_1752

59. Selenocystathionine Lysteine-lyase (deaminating) (rxn03374_c), EC 4.4.1.1
   Selenocystathionine + H2O <=> NH3 + 2-Oxobutyrate + Selenocysteine  (cytosol)
   Genes: yfr:AW19_1753

60. R05659 (rxn15544_c)
   2-Inosose => D-2,3-Diketo 4-deoxy-epi-inositol + H2O  (cytosol)
   Genes: yfr:AW19_3427

61. Fructokinase (rxn33497_c), EC 2.7.1.1, 2.7.1.4
   ATP + D-Fructose <=> ADP + H+ + D-fructose-6-phosphate  (cytosol)
   Genes: micg:GJV80_01630 or yfr:AW19_2147

62. Atp:L-Selenomethione S-Adenosyltransferase (rxn03264_c), EC 2.5.1.6
   H2O + ATP + Selenomethionine <=> Se-Adenosylselenomethionine + Phosphate + PPi + H+  (cytosol)
   Genes: yfr:AW19_2401

63. 6-Phospho-Beta-D-Glucosyl-(1->4)-D-Glucose 6-Phosphoglucohydrolase (rxn15078_c), EC 3.2.1.86
   cellobiose 6-phoshate + H2O <=> beta-D-Glucose + beta-D-Glucose 6-phosphate  (cytosol)
   Genes: yfr:AW19_3498 or yfr:AW19_1800 or yfr:AW19_426 or yfr:AW19_123 or yfr:AW19_1911

64. 2-dehydro-L-idonate:NADP+ 5-oxidoreductase (rxn15833_c), EC 1.1.1.274
   2-Dehydro-D-galactonate + NADP <=> 2,5-diketo-D-gluconate + NADPH + H+  (cytosol)
   Genes: yfr:AW19_2654 or cauf:CSW63_02940

65. Methanol Hydrogen Peroxide Oxidoreductase (rxn31397_c), EC 1.11.1.21, 1.11.1.6, 1.11.1.7
   H2O2 + Methanol => 2 H2O + Formaldehyde  (cytosol)
   Genes: yfr:AW19_1830

66. Acylphosphatase (rxn34191_c), EC 3.6.1.7
   H2O + 1,3-Bisphospho-D-glycerate => Phosphate + H+ + 3-Phosphoglycerate  (cytosol)
   Genes: yfr:AW19_1639 or pecq:AD017_30410

67. 2-Methyl-3-oxopropanoate:NAD+ oxidoreductase (CoA-propanoylating) (rxn00671_c), EC 1.2.1.27
   3-Oxo-2-methylpropanoate + NAD + CoA <=> NADH + CO2 + Propionyl-CoA  (cytosol)
   Genes: yfr:AW19_3420

68. R05617_c (rxn31476_c)
   37 1-4-Dihydroxy-2-naphthoate + 14 Farnesylfarnesylgeraniol <=> 27 CO2 + 14 PPi + 135 H+ + 47 2dmmq7  (cytosol)
   Genes: yfr:AW19_3104

69. ethanol:quinone oxidoreductase (rxn16323_c), EC 1.1.5.5
   Ethanol + Q <=> Acetaldehyde + QH2  (cytosol)
   Genes: adt:APT56_16545

70. (5-L-Glutamyl)-Peptide:Se-Methylselenocysteine 5-Glutamyltransferase (rxn06817_c), EC 2.3.2.2
   (5-L-Glutamyl)-peptide + Se-Methylselenocysteine <=> 5-L-Glutamyl-Se-methylselenocysteine + Peptide  (cytosol)
   Genes: yfr:AW19_2136

71. gamma-glutamyltranspeptidase family protein (rxn31675_c), EC 2.3.2.2
   Leukotriene C4 + H2O <=> LTD4 + 2-Aminoglutaric acid  (cytosol)
   Genes: yfr:AW19_2136

72. Gamma Glutamyl Beta Aminopropiononitrile Amidohydrolase (rxn31443_c)
   2-Aminoglutaric acid + H+ + L-3-Cyanoalanine => gamma-Glutamyl-3-aminopropiononitrile + H2O + CO2  (cytosol)
   Genes: yfr:AW19_2136

73. Sodium Pump (rxn18910_c), EC 3.6.3.9, 7.2.2.l
   H2O [extracellular] + 2 K+ [extracellular] + 3 Na+ [extracellular] + ATP [cytosol] <=> 2 K+ [cytosol] + 3 Na+ [cytosol] + ADP [cytosol] + Phosphate [cytosol] + H+ [cytosol]

74. palmitoyl-UDP-glucosyltransferase (monoglucosyl) (rxn10280_c)
   1,2-Diacyl-sn-glycerol dihexadecanoyl + UDP-glucose <=> Monoglucosyl-1,2 dipalmitoylglycerol + UDP  (cytosol)

75. Lipid composition (lipid_rxn)
   0.005 Phosphatidylglycerophosphate ditetradecanoyl + 0.005 Diglucosyl-1,2 dipalmitoylglycerol + 0.005 Phosphatidylglycerophosphate dihexadecanoyl + 0.005 Phosphatidylglycerol dioctadecanoyl + 0.005 Diglucosyl-1,2 dimyristoylglycerol + 0.005 Monoglucosyl-1,2 dipalmitoylglycerol + 0.005 Monoglucosyl-1,2 dimyristoylglycerol => Lipid  (cytosol)

76. palmitoyl-UDP-glucosyltransferase (diglucosyl) (rxn10271_c)
   UDP-glucose + Monoglucosyl-1,2 dipalmitoylglycerol <=> UDP + Diglucosyl-1,2 dipalmitoylglycerol  (cytosol)

77. diacylglycerol kinase (n-C14:0) (rxn08295_c), EC 2.7.1.107
   1,2-Diacyl-sn-glycerol ditetradecanoyl + ATP <=> 1,2-ditetradecanoyl-sn-glycerol 3-phosphate + ADP  (cytosol)

78. 1-tetradecanoyl-sn-glycerol 3-phosphate O-acyltransferase (n-C14:0) (rxn08084_c), EC 2.3.1.51
   1-tetradecanoyl-sn-glycerol 3-phosphate + H+ + Myristoyl-ACP <=> 1,2-ditetradecanoyl-sn-glycerol 3-phosphate + ACP  (cytosol)

79. glycerol-3-phosphate acyltransferase (C14:0) (rxn08547_c), EC 2.3.1.15
   Glycerol-3-phosphate + Myristoyl-ACP <=> ACP + 1-tetradecanoyl-sn-glycerol 3-phosphate  (cytosol)

80. CDP-Diacylglycerol pyrophostatase (n-C14:0) (rxn08200_c), EC 3.6.1.26
   CDP-1,2-ditetradecanoylglycerol + H2O <=> CMP + H+ + 1,2-ditetradecanoyl-sn-glycerol 3-phosphate  (cytosol)

81. CDP-Diacylglycerol pyrophostatase (n-C16:0) (rxn08202_c), EC 3.6.1.26
   CDP-1,2-dihexadecanoylglycerol + H2O <=> 1,2-dihexadecanoyl-sn-glycerol 3-phosphate + CMP + H+  (cytosol)

82. Phospholipase A1 (phosphatidate, n-C16:0) (periplasm) (rxn09126_c), EC 3.1.1.32
   H2O + 1,2-dihexadecanoyl-sn-glycerol 3-phosphate <=> H+ + Palmitate + 2-hexadecanoyl-sn-glycerol 3-phosphate  (cytosol)

83. Lysophospholipase L2 (2-acylglycerophosphotidate, n-C16:0) (rxn08820_c), EC 3.1.1.5
   2-hexadecanoyl-sn-glycerol 3-phosphate + H2O <=> 2 H+ + Glycerol-3-phosphate + Palmitate  (cytosol)

84. Phosphatidylglycerol synthase (n-C16:0) (rxn09111_c), EC 2.7.8.5
   CDP-1,2-dihexadecanoylglycerol + Glycerol-3-phosphate <=> Phosphatidylglycerophosphate dihexadecanoyl + CMP  (cytosol)

85. Lysophospholipase L1 (2-acylglycerophosphotidate, n-C18:0) (periplasm) (rxn08801_c), EC 3.1.1.5
   H2O + 1-octadecanoyl-sn-glycerol 3-phosphate <=> H+ + Glycerol-3-phosphate + ocdca  (cytosol)

86. Phosphatidylglycerol synthase (n-C14:0) (rxn09109_c), EC 2.7.8.5
   CDP-1,2-ditetradecanoylglycerol + Glycerol-3-phosphate <=> CMP + Phosphatidylglycerophosphate ditetradecanoyl  (cytosol)

87. Phospholipase A2 (phosphatidate, n-C18:0) (periplasm) (rxn09149_c), EC 3.1.1.4
   1,2-dioctadecanoyl-sn-glycerol 3-phosphate + H2O <=> ocdca + 1-octadecanoyl-sn-glycerol 3-phosphate + 2 H+  (cytosol)

88. diacylglycerol kinase (n-C16:0) (rxn34879_c), EC 2.7.1.107
   ATP + 1,2-Diacyl-sn-glycerol dihexadecanoyl <=> ADP + 1,2-dihexadecanoyl-sn-glycerol 3-phosphate  (cytosol)

89. myristoyl-UDP-glucosyltransferase (monoglucosyl) (rxn10281_c)
   UDP-glucose + 1,2-Diacyl-sn-glycerol ditetradecanoyl <=> Monoglucosyl-1,2 dimyristoylglycerol + UDP  (cytosol)

90. myristoyl-UDP-glucosyltransferase (diglucosyl) (rxn10272_c)
   UDP-glucose + Monoglucosyl-1,2 dimyristoylglycerol <=> Diglucosyl-1,2 dimyristoylglycerol + UDP  (cytosol)

91. RNA transcription (rna_rxn)
   0.5 CTP + 0.5 UTP + 2 ATP + 0.5 GTP + H2O => RNA transcription + 2 ADP + 2 Phosphate + PPi  (cytosol)

92. DNA replication (dna_rxn)
   dATP + 0.5 dCTP + TTP + 0.5 dGTP + 4 ATP + H2O => DNA replication + 4 ADP + 4 Phosphate + PPi  (cytosol)

93. biotin carboxylase (rxn34708_c), EC 6.3.4.14
   Holo-[carboxylase] + ATP + H2CO3 <=> Carboxybiotin-carboxyl-carrier protein + ADP + Phosphate + H+  (cytosol)
   Genes: yen:YE3812

94. Acetyl-Coa Carboxylase (Biotin-Dependent) (rxn34705_c), EC 6.4.1.2
   Acetyl-CoA + Carboxybiotin-carboxyl-carrier protein <=> Malonyl-CoA + Holo-[carboxylase]  (cytosol)
   Genes: yen:YE3268 or yfr:AW19_1892

95. B-Ketoacyl Synthetase (Octadecanoate) (rxn10029_c)
   16 NADPH + Acetyl-CoA + 23 H+ + 8 Malonyl-CoA => 7 H2O + 16 NADP + 9 CoA + 8 CO2 + ocdca  (cytosol)

96. B-Ketoacyl Synthetase (Palmitate, N-C16:0) (rxn05291_c)
   14 NADPH + Acetyl-CoA + 20 H+ + 7 Malonyl-CoA => 6 H2O + 14 NADP + 8 CoA + 7 CO2 + Palmitate  (cytosol)

97. Nitrite:(acceptor) oxidoreductase (rxn14173_c), EC 1.7.99.4
   H2O + Nitrite + 2 Cytochrome c3+ <=> Nitrate + 3 H+ + 2 Cytochrome c2+  (cytosol)
   Genes: tig:THII_1778 or yfr:AW19_341

98. Cytochrome C Oxidase (rxn33884_c), EC 1.7.2.1, 1.9.3.1
   O2 + 4 H+ + 4 Cytochrome c2+ <=> 2 H2O + 4 Cytochrome c3+  (cytosol)
   Genes: hhy:Halhy_4875

99. Ferrocytochrome C Oxygen Oxidoreductase (rxn31385_c)
   3 O2 + 12 H+ + 4 Cytochrome c2+ <=> 6 H2O + 4 Cytochrome c3+  (cytosol)

100. Reduced-Riboflavin:Nad+ Oxidoreductase (rxn08521_c), EC 1.5.1.30, 1.5.1.41
   NADH + 2 H+ + Riboflavin <=> Reduced riboflavin + NAD  (cytosol)
   Genes: yfr:AW19_2938

101. reduced-riboflavin:NADP+ oxidoreductase (rxn03976_c), EC 1.5.1.30, 1.5.1.41
   Reduced riboflavin + NADP <=> NADPH + 2 H+ + Riboflavin  (cytosol)
   Genes: yfr:AW19_2938

102. Cofactor Pool (cofactor_rxn)
   0.005 BIOT + 0.005 PAN + 0.005 Pyridoxol + 0.005 Folate + 0.005 Nicotinamide + 0.005 ABEE + 0.005 Riboflavin + 0.005 Thiamin + 0.005 Co2+ + 0.005 Mn2+ + 0.005 Mg + 0.005 Na+ + 0.005 Ca2+ + 0.005 Fe2+ + 0.005 K+ + 0.005 Cl- + 0.005 Acetyl-CoA + 0.0005 CoA + 0.0005 FAD + 0.005 NAD + 0.005 NADH + 0.005 NADP + 0.005 NADPH + 0.005 ATP + 0.005 ADP + 0.5 Phosphate + 0.005 PPi + 0.005 GTP + 0.005 GDP => Cofactor Pool  (cytosol)

103. cardiolipin hydrolase (periplasm, n-C18:0) (rxn08224_c)
   cardiolipin tetraoctadecanoyl + H2O <=> Phosphatidylglycerol dioctadecanoyl + 1,2-dioctadecanoyl-sn-glycerol 3-phosphate  (cytosol)

104. cardiolipin synthase (periplasmic, n-C18:0) (rxn08231_c)
   2 Phosphatidylglycerol dioctadecanoyl <=> Glycerol + cardiolipin tetraoctadecanoyl  (cytosol)